Pathway: Oxidative phosphorylation - Xanthomonas citri subsp. citri Aw12879
KEGG pathway xci00190
Organism: Xanthomonas citri subsp. citri Aw12879 (Prokaryotes > Bacteria > other Gammaproteobacteria > Xanthomonas)
The steps and any description are KEGG's general ones. This genome's genes are matched to them by orthology.
Class: Metabolism > Energy metabolism

Reactions
- Ubiquinone + NADH + H+ => Ubiquinol + NAD+. Ubiquinone + NADH + H+ + 4 H+ <=> Ubiquinol + NAD+ + 4 H+ (R11945, EC 7.1.1.2). Catalysed by NADH-quinone oxidoreductase subunit A: nuoA (XCAW_01473); NADH-quinone oxidoreductase subunit B: nuoB (XCAW_01474); NADH-quinone oxidoreductase subunit C: nuoC (XCAW_01475).

Modules complete in this genome
- Cytochrome bd ubiquinol oxidase (M00153)
- NADH:quinone oxidoreductase, prokaryotes (M00144)
- Succinate dehydrogenase, prokaryotes (M00149)
- Cytochrome bc1 complex respiratory unit (M00151)
- Cytochrome c oxidase, prokaryotes (M00155)
- Cytochrome o ubiquinol oxidase (M00417)
- F-type ATPase, prokaryotes and chloroplasts (M00157)
